AGORA2 Streptococcus agalactiae GB00975: Transport, extracellular (part 3 of 3)
Organism: Streptococcus agalactiae GB00975
467 reactions and 131 genes.

305. Nicotinic acid transport in via ABC transporter
   ATP [cytosol] + H2O [cytosol] + Nicotinate [extracellular space] → ADP [cytosol] + H+ [cytosol] + Nicotinate [cytosol] + phosphate [cytosol]
   Genes: 1154965.3.559.peg

306. Sodium Proton Antiporter (H:Na Is 1:1)
   H+ [extracellular space] + Sodium [cytosol] ⇌ H+ [cytosol] + Sodium [extracellular space]
   Genes: SAG0374_RS120260 or (unknown gene and SAG0374_RS120260)

307. Transport of Ammonium ion, EC 3.2.1.18
   Ammonium [extracellular space] ⇌ Ammonium [cytosol]

308. transport of D-Glucuronate Nisoldipine (M5) Glucuronide
   Nisoldipine (M5) Glucuronide [extracellular space] → Nisoldipine (M5) Glucuronide [cytosol]
   Genes: 1154965.3.1167_58.peg

309. beta-glucuronidase reaction product export Nisoldipine (M5)
   Nisoldipine (M5) [cytosol] → Nisoldipine (M5) [extracellular space]

310. transport of D-Glucuronate Norverapamil Glucuronide
   Norverapamil Glucuronide [extracellular space] → Norverapamil Glucuronide [cytosol]
   Genes: 1154965.3.1167_58.peg

311. beta-glucuronidase reaction product export Norverapamil
   Norverapamil [cytosol] → Norverapamil [extracellular space]

312. transport of D-Glucuronate N-Hydroxylated Phenacetin Glucuronide
   N-Hydroxylated Phenacetin Glucuronide [extracellular space] → N-Hydroxylated Phenacetin Glucuronide [cytosol]
   Genes: 1154965.3.1167_58.peg

313. beta-glucuronidase reaction product export N-Hydroxylated Phenacetin
   N-Hydroxylated Phenacetin [cytosol] → N-Hydroxylated Phenacetin [extracellular space]

314. O2 transport in via diffusion
   O2 [extracellular space] → O2 [cytosol]

315. transport of D-Glucuronate O-Desmethylepigalantamine Glucuronide
   O-Desmethylepigalantamine Glucuronide [extracellular space] → O-Desmethylepigalantamine Glucuronide [cytosol]
   Genes: 1154965.3.1167_58.peg

316. beta-glucuronidase reaction product export O-Desmethylepigalantamine
   O-Desmethylepigalantamine [cytosol] → O-Desmethylepigalantamine [extracellular space]

317. transport of D-Glucuronate O-Desmethylgalantamine Glucuronide
   O-Desmethylgalantamine Glucuronide [extracellular space] → O-Desmethylgalantamine Glucuronide [cytosol]
   Genes: 1154965.3.1167_58.peg

318. beta-glucuronidase reaction product export O-Desmethylgalantamine
   O-Desmethylgalantamine [cytosol] → O-Desmethylgalantamine [extracellular space]

319. transport of D-Glucuronate Etravarine Monohydroxylated Glucuronide (M7)
   Etravarine Monohydroxylated Glucuronide (M7) [extracellular space] → Etravarine Monohydroxylated Glucuronide (M7) [cytosol]
   Genes: 1154965.3.1167_58.peg

320. beta-glucuronidase reaction product export Etravarine Monohydroxylated (M1  M2  M3)
   Etravarine Monohydroxylated (M1, M2, M3) [cytosol] → Etravarine Monohydroxylated (M1, M2, M3) [extracellular space]

321. transport of D-Glucuronate Phenobarbital O-Glucuronide
   Phenobarbital O-Glucuronide [extracellular space] → Phenobarbital O-Glucuronide [cytosol]
   Genes: 1154965.3.1167_58.peg

322. beta-glucuronidase reaction product export P-Hydroxyphenobarbital
   P-Hydroxyphenobarbital [cytosol] → P-Hydroxyphenobarbital [extracellular space]

323. L-phenylalanine reversible transport via proton symport
   H+ [extracellular space] + L-phenylalanine [extracellular space] ⇌ H+ [cytosol] + L-phenylalanine [cytosol]

324. transport of D-Glucuronate 3-(3-hydroxyphenyl)propionate glucuronide
   3-(3-Hydroxyphenyl)Propionate Glucuronide [extracellular space] → 3-(3-Hydroxyphenyl)Propionate Glucuronide [cytosol]
   Genes: 1154965.3.1167_58.peg

325. beta-glucuronidase reaction product export 3-(3-hydroxyphenyl)propionate
   p-hydroxyphenylpropionic acid [cytosol] → p-hydroxyphenylpropionic acid [extracellular space]

326. transport of D-Glucuronate Phenacetin Glucuronide
   Phenacetin Glucuronide [extracellular space] → Phenacetin Glucuronide [cytosol]
   Genes: 1154965.3.1167_58.peg

327. phosphate transport via ABC system, EC 3.6.3.27
   ATP [cytosol] + H2O [cytosol] + phosphate [extracellular space] → ADP [cytosol] + H+ [cytosol] + 2 phosphate [cytosol]
   Genes: (SAG0374_RS120085 or SAG0374_RS121570) and (SAG0374_RS121565 or SAG0374_RS120090) and (SAG0374_RS121575 or SAG0374_RS120080) and (SAG0374_RS120075 or SAG0374_RS121585 or SAG0374_RS121580)

328. Pantothenate transport via ECF transporter
   ATP [cytosol] + H2O [cytosol] + (R)-Pantothenate [extracellular space] → ADP [cytosol] + H+ [cytosol] + phosphate [cytosol] + (R)-Pantothenate [cytosol]

329. transport of D-Glucuronate Probenecid Acyl Beta-D-Glucuronide
   Probenecid Acyl Beta-D-Glucuronide [extracellular space] → Probenecid Acyl Beta-D-Glucuronide [cytosol]
   Genes: 1154965.3.1167_58.peg

330. beta-glucuronidase reaction product export Probenecid
   Probenecid [cytosol] → Probenecid [extracellular space]

331. transport of D-Glucuronate Prontosil Glucuronide
   Prontosil Glucuronide [extracellular space] → Prontosil Glucuronide [cytosol]
   Genes: 1154965.3.1167_58.peg

332. beta-glucuronidase reaction product export Prontosil
   Prontosil [cytosol] → Prontosil [extracellular space]

333. transport of D-Glucuronate Propranolol Glucuronide
   Propranolol Glucuronide [extracellular space] → Propranolol Glucuronide [cytosol]
   Genes: 1154965.3.1167_58.peg

334. beta-glucuronidase reaction product export Propranolol
   Propranolol [cytosol] → Propranolol [extracellular space]

335. L-proline transport via ABC system
   ATP [cytosol] + H2O [cytosol] + L-proline [extracellular space] → ADP [cytosol] + H+ [cytosol] + phosphate [cytosol] + L-proline [cytosol]
   Genes: SAG0374_RS120905 or SAG0374_RS0111120

336. transport of D-Glucuronate Paroxetine Mii Glucuronide
   Paroxetine Mii Glucuronide [extracellular space] → Paroxetine Mii Glucuronide [cytosol]
   Genes: 1154965.3.1167_58.peg

337. beta-glucuronidase reaction product export Paroxetine Mii
   Paroxetine Mii [cytosol] → Paroxetine Mii [extracellular space]

338. transport of D-Glucuronate Paroxetine Mi Glucuronide
   Paroxetine Mi Glucuronide [extracellular space] → Paroxetine Mi Glucuronide [cytosol]
   Genes: 1154965.3.1167_58.peg

339. beta-glucuronidase reaction product export Paroxetine Mi
   Paroxetine Mi [cytosol] → Paroxetine Mi [extracellular space]

340. Putrescine-ABC transport, EC 3.6.3.31
   ATP [cytosol] + H2O [cytosol] + Putrescine [extracellular space] → ADP [cytosol] + H+ [cytosol] + phosphate [cytosol] + Putrescine [cytosol]
   Genes: unknown gene and SAG0374_RS117335 and unknown gene and SAG0374_RS117345 and SAG0374_RS117350 and SAG0374_RS117340 and unknown gene

341. transport of D-Glucuronate pitavastatin-glucuronide
   pitavastatin-glucuronide [extracellular space] → pitavastatin-glucuronide [cytosol]
   Genes: 1154965.3.1167_58.peg

342. beta-glucuronidase reaction product export pitavastatin
   pitavastatin [cytosol] → pitavastatin [extracellular space]

343. transport of D-Glucuronate pravastatin glucuronide
   pravastatin glucuronide [extracellular space] → pravastatin glucuronide [cytosol]
   Genes: 1154965.3.1167_58.peg

344. beta-glucuronidase reaction product export pravastatin
   pravastatin [cytosol] → pravastatin [extracellular space]

345. Ubiquinone-8 uptake via ABC transporter
   ATP [cytosol] + H2O [cytosol] + Ubiquinone-8 [extracellular space] → ADP [cytosol] + H+ [cytosol] + phosphate [cytosol] + Ubiquinone-8 [cytosol]

346. transport of D-Glucuronate Lactam N-Glucuronide Of R406
   Lactam N-Glucuronide Of R406 [extracellular space] → Lactam N-Glucuronide Of R406 [cytosol]
   Genes: 1154965.3.1167_58.peg

347. beta-glucuronidase reaction product export R406
   R406 [cytosol] → R406 [extracellular space]

348. transport of D-Glucuronate Glucuronide R529
   Glucuronide R529 [extracellular space] → Glucuronide R529 [cytosol]
   Genes: 1154965.3.1167_58.peg

349. beta-glucuronidase reaction product export R529
   R529 [cytosol] → R529 [extracellular space]

350. Transport of regorafenib-glucuronide
   regorafenib-N-ß-glucuronide [extracellular space] → regorafenib-N-ß-glucuronide [cytosol]
   Genes: 1154965.3.1167_58.peg

351. beta-glucuronidase reaction product export regorafenib
   Regorafenib [cytosol] → Regorafenib [extracellular space]

352. transport of D-Glucuronate Repaglinide Acyl-Beta-D-Glucuronide
   Repaglinide Acyl-Beta-D-Glucuronide [extracellular space] → Repaglinide Acyl-Beta-D-Glucuronide [cytosol]
   Genes: 1154965.3.1167_58.peg

353. beta-glucuronidase reaction product export Repaglinide
   Repaglinide [cytosol] → Repaglinide [extracellular space]

354. riboflavin transport in via proton symport reversible
   H+ [extracellular space] + Riboflavin [extracellular space] ⇌ H+ [cytosol] + Riboflavin [cytosol]
   Genes: SAG0374_RS114005

355. transport of D-Glucuronate SKF 104557 Carbamyl Glucuronide
   SKF 104557 Carbamyl Glucuronide [extracellular space] → SKF 104557 Carbamyl Glucuronide [cytosol]
   Genes: 1154965.3.1167_58.peg

356. beta-glucuronidase reaction product export SKF 104557  (N-Despropyl Ropinirole)
   SKF 104557 (N-Despropyl Ropinirole) [cytosol] → SKF 104557 (N-Despropyl Ropinirole) [extracellular space]

357. transport of D-Glucuronate SKF 96990 Glucuronide
   SKF 96990 Glucuronide [extracellular space] → SKF 96990 Glucuronide [cytosol]
   Genes: 1154965.3.1167_58.peg

358. beta-glucuronidase reaction product export SKF 96990
   SKF 96990 [cytosol] → SKF 96990 [extracellular space]

359. transport of D-Glucuronate SKF 89124 Glucuronide
   SKF 89124 Glucuronide [extracellular space] → SKF 89124 Glucuronide [cytosol]
   Genes: 1154965.3.1167_58.peg

360. beta-glucuronidase reaction product export Hydroxy Ropinirole
   Hydroxy Ropinirole [cytosol] → Hydroxy Ropinirole [extracellular space]

361. transport of D-Glucuronate rosuvastatin-glucuronide
   rosuvastatin-glucuronide [extracellular space] → rosuvastatin-glucuronide [cytosol]
   Genes: 1154965.3.1167_58.peg

362. beta-glucuronidase reaction product export rosuvastatin
   rosuvastatin [cytosol] → rosuvastatin [extracellular space]

363. transport of D-Glucuronate R-6-Hydroxywarfarin Glucuronate
   R-6-Hydroxywarfarin Glucuronate [extracellular space] → R-6-Hydroxywarfarin Glucuronate [cytosol]
   Genes: 1154965.3.1167_58.peg

364. beta-glucuronidase reaction product export R-6-Hydroxywarfarin
   R-6-Hydroxywarfarin [cytosol] → R-6-Hydroxywarfarin [extracellular space]

365. transport of D-Glucuronate R-7-Hydroxy Warfarin Glucuronate
   R-7-Hydroxy Warfarin Glucuronate [extracellular space] → R-7-Hydroxy Warfarin Glucuronate [cytosol]
   Genes: 1154965.3.1167_58.peg

366. beta-glucuronidase reaction product export R-7-Hydroxywarfarin
   R-7-Hydroxywarfarin [cytosol] → R-7-Hydroxywarfarin [extracellular space]

367. transport of D-Glucuronate R-8-Hydroxywarfarin Glucuronate
   R-8-Hydroxywarfarin Glucuronate [extracellular space] → R-8-Hydroxywarfarin Glucuronate [cytosol]
   Genes: 1154965.3.1167_58.peg

368. beta-glucuronidase reaction product export R-8-Hydroxywarfarin
   R-8-Hydroxywarfarin [cytosol] → R-8-Hydroxywarfarin [extracellular space]

369. salicin transport via PEP:Pyr PTS
   Phosphoenolpyruvate [cytosol] + Salicin [extracellular space] → Pyruvate [cytosol] + Salicin 6-phosphate [cytosol]
   Genes: unknown gene and (SAG0374_RS120510 or SAG0374_RS112295) and SAG0374_RS120660 and (SAG0374_RS120510 or SAG0374_RS112295) and (SAG0374_RS112295 or SAG0374_RS120510)

370. D sorbitol transport via PEPPyr PTS
   Phosphoenolpyruvate [cytosol] + D-glucitol [extracellular space] → Pyruvate [cytosol] + D-Sorbitol 6-phosphate [cytosol]
   Genes: SAG0374_RS120660 and unknown genes

371. beta-glucuronidase reaction product export Sb-611855 (Intermediate Of M3)
   Sb-611855 (Intermediate Of M3) [cytosol] → Sb-611855 (Intermediate Of M3) [extracellular space]

372. beta-glucuronidase reaction product export Sb_Y (Intermediate Of M4)
   Sb_Y (Intermediate Of M4) [cytosol] → Sb_Y (Intermediate Of M4) [extracellular space]

373. transport of D-Glucuronate SCH 488128
   SCH 488128 [extracellular space] → SCH 488128 [cytosol]
   Genes: 1154965.3.1167_58.peg

374. transport of D-Glucuronate SCH 57871 Glucuronide
   SCH 57871 Glucuronide [extracellular space] → SCH 57871 Glucuronide [cytosol]
   Genes: 1154965.3.1167_58.peg

375. beta-glucuronidase reaction product export SCH 57871
   SCH 57871 [cytosol] → SCH 57871 [extracellular space]

376. L-serine reversible transport via proton symport
   H+ [extracellular space] + L-serine [extracellular space] ⇌ H+ [cytosol] + L-serine [cytosol]

377. transport of D-Glucuronate Nw 1689 Acyl Glucuronide
   Nw 1689 Acyl Glucuronide [extracellular space] → Nw 1689 Acyl Glucuronide [cytosol]
   Genes: 1154965.3.1167_58.peg

378. beta-glucuronidase reaction product export Nw 1689 (N-Dealkylated Safinamide)
   Nw 1689 (N-Dealkylated Safinamide) [cytosol] → Nw 1689 (N-Dealkylated Safinamide) [extracellular space]

379. transport of D-Glucuronate Sulfathiazole Glucuronide
   Sulfathiazole Glucuronide [extracellular space] → Sulfathiazole Glucuronide [cytosol]
   Genes: 1154965.3.1167_58.peg

380. beta-glucuronidase reaction product export Sulfathiazole
   Sulfathiazole [cytosol] → Sulfathiazole [extracellular space]

381. transport of D-Glucuronate simvastatin-acyl-glucuronide
   simvastatin-acyl-glucuronide [extracellular space] → simvastatin-acyl-glucuronide [cytosol]
   Genes: 1154965.3.1167_58.peg

382. transport of D-Glucuronate 2-Sulfamoylacetylphenol Glucuronide
   2-Sulfamoylacetylphenol Glucuronide [extracellular space] → 2-Sulfamoylacetylphenol Glucuronide [cytosol]
   Genes: 1154965.3.1167_58.peg

383. beta-glucuronidase reaction product export 2-Sulfamoylacetylphenol
   2-Sulfamoylacetylphenol [cytosol] → 2-Sulfamoylacetylphenol [extracellular space]

384. beta-glucuronidase reaction product export simvastatin dihydroxy acid form
   simvastatin dihydroxy acid form [cytosol] → simvastatin dihydroxy acid form [extracellular space]

385. transport of D-Glucuronate SN38 glucuronide
   SN38 glucuronide [extracellular space] → SN38 glucuronide [cytosol]
   Genes: 1154965.3.1167_58.peg

386. beta-glucuronidase reaction product export SN-38 (active metabolite of irinotecan)
   SN-38 [cytosol] → SN-38 [extracellular space]

387. sulfate transport in via proton symport
   H+ [extracellular space] + sulfate [extracellular space] ⇌ H+ [cytosol] + sulfate [cytosol]

388. spermidine transport via ABC system, EC 3.6.3.31
   ATP [cytosol] + H2O [cytosol] + Spermidine [extracellular space] → ADP [cytosol] + H+ [cytosol] + phosphate [cytosol] + Spermidine [cytosol]
   Genes: unknown gene and SAG0374_RS117345 and unknown genes and SAG0374_RS117335 and SAG0374_RS117340 and SAG0374_RS117350

389. transport of D-Glucuronate Sulfinpyrazone Glucuronide
   Sulfinpyrazone Glucuronide [extracellular space] → Sulfinpyrazone Glucuronide [cytosol]
   Genes: 1154965.3.1167_58.peg

390. transport of D-Glucuronate Sulfinpyrazone Sulfone Glucuronide
   Sulfinpyrazone Sulfone Glucuronide [extracellular space] → Sulfinpyrazone Sulfone Glucuronide [cytosol]
   Genes: 1154965.3.1167_58.peg

391. beta-glucuronidase reaction product export Sulfinpyrazone Sulfone
   Sulfinpyrazone Sulfone [cytosol] → Sulfinpyrazone Sulfone [extracellular space]

392. beta-glucuronidase reaction product export Sulfinpyrazone
   Sulfinpyrazone [cytosol] → Sulfinpyrazone [extracellular space]

393. transport of D-Glucuronate Sitagliptin M3 (Ether Glucuronide Conjugate Of A Hydroxylated Derivative)
   Sitagliptin M3 (Ether Glucuronide Conjugate Of A Hydroxylated Derivative) [extracellular space] → Sitagliptin M3 (Ether Glucuronide Conjugate Of A Hydroxylated Derivative) [cytosol]
   Genes: 1154965.3.1167_58.peg

394. transport of D-Glucuronate Sitagliptin M4 (N-Carbomyl Glucuronide Conjugate)
   Sitagliptin M4 (N-Carbomyl Glucuronide Conjugate) [extracellular space] → Sitagliptin M4 (N-Carbomyl Glucuronide Conjugate) [cytosol]
   Genes: 1154965.3.1167_58.peg

395. beta-glucuronidase reaction product export Sitagliptin
   Sitagliptin [cytosol] → Sitagliptin [extracellular space]

396. Succinate transport via diffusion
   Succinate [cytosol] ⇌ Succinate [extracellular space]

397. sucrose transport via PEP:Pyr PTS, EC 2.7.1.69
   Phosphoenolpyruvate [cytosol] + Sucrose [extracellular space] → Pyruvate [cytosol] + Sucrose 6-phosphate [cytosol]
   Genes: SAG0374_RS120660 and SAG0374_RS113520 and unknown gene and SAG0374_RS113520

398. transport of D-Glucuronate S-4-Hydroxywarfarin Glucuronate
   S-4-Hydroxywarfarin Glucuronate [extracellular space] → S-4-Hydroxywarfarin Glucuronate [cytosol]
   Genes: 1154965.3.1167_58.peg

399. beta-glucuronidase reaction product export S-4-Hydroxywarfarin
   S-4-Hydroxywarfarin [cytosol] → S-4-Hydroxywarfarin [extracellular space]

400. transport of D-Glucuronate S-6-Hydroxywarfarin Glucuronate
   S-6-Hydroxywarfarin Glucuronate [extracellular space] → S-6-Hydroxywarfarin Glucuronate [cytosol]
   Genes: 1154965.3.1167_58.peg

401. beta-glucuronidase reaction product export S-6-Hydroxywarfarin
   S-6-Hydroxywarfarin [cytosol] → S-6-Hydroxywarfarin [extracellular space]

402. transport of D-Glucuronate N-(2-Methyl-3-Chlorophenyl)-Anthranilic Acid
   N-(2-Methyl-3-Chlorophenyl)-Anthranilic Acid [extracellular space] → N-(2-Methyl-3-Chlorophenyl)-Anthranilic Acid [cytosol]
   Genes: 1154965.3.1167_58.peg

403. transport of D-Glucuronate Troglitazone Glucuronide
   Troglitazone Glucuronide [extracellular space] → Troglitazone Glucuronide [cytosol]
   Genes: 1154965.3.1167_58.peg

404. beta-glucuronidase reaction product export Troglitazone
   Troglitazone [cytosol] → Troglitazone [extracellular space]

405. thiamine transport via ABC system
   ATP [cytosol] + H2O [cytosol] + Thiamin [extracellular space] → ADP [cytosol] + H+ [cytosol] + phosphate [cytosol] + Thiamin [cytosol]
   Genes: 1154965.3.249.peg

406. L-threonine reversible transport via proton symport
   H+ [extracellular space] + L-threonine [extracellular space] ⇌ H+ [cytosol] + L-threonine [cytosol]

407. beta-glucuronidase reaction product export thiomethyl-sulphoxide-conjugate-acetaminophen
   thiomethyl-sulphoxide-conjugate-acetaminophen [cytosol] → thiomethyl-sulphoxide-conjugate-acetaminophen [extracellular space]

408. beta-glucuronidase reaction product export Tolfenamic Acid 1A
   Tolfenamic Acid 1A [cytosol] → Tolfenamic Acid 1A [extracellular space]

409. beta-glucuronidase reaction product export Tolfenamic Acid 1B
   Tolfenamic Acid 1B [cytosol] → Tolfenamic Acid 1B [extracellular space]

410. beta-glucuronidase reaction product export Tolfenamic Acid 1X
   Tolfenamic Acid 1X [cytosol] → Tolfenamic Acid 1X [extracellular space]

411. beta-glucuronidase reaction product export Tolfenamic Acid 2A
   Tolfenamic Acid 2A [cytosol] → Tolfenamic Acid 2A [extracellular space]

412. beta-glucuronidase reaction product export Tolfenamic Acid 2
   Tolfenamic Acid 2 [cytosol] → Tolfenamic Acid 2 [extracellular space]

413. beta-glucuronidase reaction product export Tolfenamic Acid 3
   Tolfenamic Acid 3 [cytosol] → Tolfenamic Acid 3 [extracellular space]

414. beta-glucuronidase reaction product export Tolfenamic Acid 4
   Tolfenamic Acid 4 [cytosol] → Tolfenamic Acid 4 [extracellular space]

415. transport of D-Glucuronate N-(2-Hydroxymethyl-3-Chlorophenyl)-Anthranilic Acid
   N-(2-Hydroxymethyl-3-Chlorophenyl)-Anthranilic Acid [extracellular space] → N-(2-Hydroxymethyl-3-Chlorophenyl)-Anthranilic Acid [cytosol]
   Genes: 1154965.3.1167_58.peg

416. transport of D-Glucuronate N-(2-Hydroxymethyl-3-Chloro-4-Hydroxyphenyl)-Anthranilic Acid
   N-(2-Hydroxymethyl-3-Chloro-4-Hydroxyphenyl)-Anthranilic Acid [extracellular space] → N-(2-Hydroxymethyl-3-Chloro-4-Hydroxyphenyl)-Anthranilic Acid [cytosol]
   Genes: 1154965.3.1167_58.peg

417. transport of D-Glucuronate N-(2-Formyl-3-Chlorophenyl) Anthranilic Acid
   N-(2-Formyl-3-Chlorophenyl) Anthranilic Acid [extracellular space] → N-(2-Formyl-3-Chlorophenyl) Anthranilic Acid [cytosol]
   Genes: 1154965.3.1167_58.peg

418. transport of D-Glucuronate Tolfenamic Acid M4A
   Tolfenamic Acid M4A [extracellular space] → Tolfenamic Acid M4A [cytosol]
   Genes: 1154965.3.1167_58.peg

419. transport of D-Glucuronate N-(2-Methyl-3- Chloro-4-Hydroxyphenyl)-Anthranilic Acid
   N-(2-Methyl-3- Chloro-4-Hydroxyphenyl)-Anthranilic Acid [extracellular space] → N-(2-Methyl-3- Chloro-4-Hydroxyphenyl)-Anthranilic Acid [cytosol]
   Genes: 1154965.3.1167_58.peg

420. transport of D-Glucuronate Tolfenamic Acid M5A
   Tolfenamic Acid M5A [extracellular space] → Tolfenamic Acid M5A [cytosol]
   Genes: 1154965.3.1167_58.peg

421. transport of D-Glucuronate Tolfenamic Acid M5B
   Tolfenamic Acid M5B [extracellular space] → Tolfenamic Acid M5B [cytosol]
   Genes: 1154965.3.1167_58.peg

422. transport of D-Glucuronate N-(2-Carboxy-3-Chlorophenyl)-Anthranilic Acid
   N-(2-Carboxy-3-Chlorophenyl)-Anthranilic Acid [extracellular space] → N-(2-Carboxy-3-Chlorophenyl)-Anthranilic Acid [cytosol]
   Genes: 1154965.3.1167_58.peg

423. transport of D-Glucuronate N-(2-Methyl-3-Chloro-4-Metoxyphenyl)-Anthranilic Acid
   N-(2-Methyl-3-Chloro-4-Metoxyphenyl)-Anthranilic Acid [extracellular space] → N-(2-Methyl-3-Chloro-4-Metoxyphenyl)-Anthranilic Acid [cytosol]
   Genes: 1154965.3.1167_58.peg

424. beta-glucuronidase reaction product export Tolfenamic Acid
   Tolfenamic Acid [cytosol] → Tolfenamic Acid [extracellular space]

425. transport of D-Glucuronate Telmisartan Glucuronide
   Telmisartan Glucuronide [extracellular space] → Telmisartan Glucuronide [cytosol]
   Genes: 1154965.3.1167_58.peg

426. beta-glucuronidase reaction product export Telmisartan
   Telmisartan [cytosol] → Telmisartan [extracellular space]

427. beta-glucuronidase reaction product export thiomethyl-conjugate-acetaminophen
   thiomethyl-conjugate-acetaminophen [cytosol] → thiomethyl-conjugate-acetaminophen [extracellular space]

428. transport of D-Glucuronate Tolcapone N-Acetyl Amino Glucuronide
   Tolcapone N-Acetyl Amino Glucuronide [extracellular space] → Tolcapone N-Acetyl Amino Glucuronide [cytosol]
   Genes: 1154965.3.1167_58.peg

429. beta-glucuronidase reaction product export Tolcapone N-Acetyl Amino Metabolite
   Tolcapone N-Acetyl Amino Metabolite [cytosol] → Tolcapone N-Acetyl Amino Metabolite [extracellular space]

430. transport of D-Glucuronate Tolcapone Amine Glucuronide
   Tolcapone Amine Glucuronide [extracellular space] → Tolcapone Amine Glucuronide [cytosol]
   Genes: 1154965.3.1167_58.peg

431. beta-glucuronidase reaction product export Tolcapone Amine Derivative
   Tolcapone Amine Derivative [cytosol] → Tolcapone Amine Derivative [extracellular space]

432. transport of D-Glucuronate Tolcapone 3-Beta-D-Glucuronide
   Tolcapone 3-Beta-D-Glucuronide [extracellular space] → Tolcapone 3-Beta-D-Glucuronide [cytosol]
   Genes: 1154965.3.1167_58.peg

433. beta-glucuronidase reaction product export Tolcapone?è
   Tolcapone [cytosol] → Tolcapone [extracellular space]

434. beta-glucuronidase reaction product export Tempol Hydroxylamine
   Tempol Hydroxylamine [cytosol] → Tempol Hydroxylamine [extracellular space]

435. transport of D-Glucuronate Tempol 1-O-Glucuronide And 4-O-Glucoside
   Tempol 1-O-Glucuronide And 4-O-Glucoside [extracellular space] → Tempol 1-O-Glucuronide And 4-O-Glucoside [cytosol]
   Genes: 1154965.3.1167_58.peg

436. transport of D-Glucuronate Tempol 4-O-Glucuronide
   Tempol 4-O-Glucuronide [extracellular space] → Tempol 4-O-Glucuronide [cytosol]
   Genes: 1154965.3.1167_58.peg

437. beta-glucuronidase reaction product export Tempol 4-O-Glucoside
   Tempol 4-O-Glucoside [cytosol] → Tempol 4-O-Glucoside [extracellular space]

438. trehalose transport via PEP:Pyr PTS, EC 2.7.1.69
   Phosphoenolpyruvate [cytosol] + Trehalose [extracellular space] → Pyruvate [cytosol] + alpha,alpha-Trehalose 6-phosphate [cytosol]
   Genes: SAG0374_RS112640 and unknown gene and SAG0374_RS120660 and SAG0374_RS112640

439. L-tryptophan reversible transport via proton symport
   H+ [extracellular space] + L-tryptophan [extracellular space] ⇌ H+ [cytosol] + L-tryptophan [cytosol]

440. transport of D-Glucuronate thiomethyl-sulphoxide-acetaminophen-glucuronide
   thiomethyl-sulphoxide-acetaminophen-glucuronide [extracellular space] → thiomethyl-sulphoxide-acetaminophen-glucuronide [cytosol]
   Genes: 1154965.3.1167_58.peg

441. L-tyrosine reversible transport via proton symport
   H+ [extracellular space] + L-tyrosine [extracellular space] ⇌ H+ [cytosol] + L-tyrosine [cytosol]

442. uracil transport in via proton symport
   H+ [extracellular space] + uracil [extracellular space] → H+ [cytosol] + uracil [cytosol]
   Genes: SAG0374_RS120310 or WP_000174081.1

443. L-valine transport via ABC system
   ATP [cytosol] + H2O [cytosol] + L-valine [extracellular space] → ADP [cytosol] + H+ [cytosol] + phosphate [cytosol] + L-valine [cytosol]
   Genes: 1154965.3.536_24.peg or 1154965.3.537_25.peg or 1154965.3.538_26.peg or 1154965.3.539_23.peg or 1154965.3.540_22.peg

444. L-Valine Transport via Diffusion (Extracellular to Cytosol)
   L-valine [extracellular space] ⇌ L-valine [cytosol]
   Genes: 1154965.3.790_29.peg

445. L valine transport in via proton symport
   H+ [extracellular space] + L-valine [extracellular space] → H+ [cytosol] + L-valine [cytosol]
   Genes: SAG0374_RS118985 or SAG0374_RS118330

446. L-Valine Transport in via Sodium Symport
   Sodium [extracellular space] + L-valine [extracellular space] → Sodium [cytosol] + L-valine [cytosol]
   Genes: 1154965.3.591_27.peg

447. xanthine transport in via proton symport
   H+ [extracellular space] + Xanthine [extracellular space] → H+ [cytosol] + Xanthine [cytosol]
   Genes: 1154965.3.957.peg

448. Transport of estriol-16-glucuronide
   16-Glucuronide-estriol [extracellular space] → 16-Glucuronide-estriol [cytosol]
   Genes: 1154965.3.1167_58.peg

449. Major Facilitator(MFS) TCDB:2.A.1.14.6
   Chloride [extracellular space] ⇌ Chloride [cytosol]
   Genes: SAG0374_RS115070 or SAG0374_RS115645

450. Transport of 1,4-Dihydroxy-2-naphthoate, hypothetical reaction
   1,4-Dihydroxy-2-naphthoate [extracellular space] ⇌ 1,4-Dihydroxy-2-naphthoate [cytosol]

451. cadmium transport out via antiport, reversible
   Cadmium [cytosol] + H+ [extracellular space] + potassium [extracellular space] ⇌ Cadmium [extracellular space] + H+ [cytosol] + potassium [cytosol]
   Genes: SAG0374_RS113390

452. potassium transport via uniport reversible (facilitated diffusion)
   potassium [extracellular space] ⇌ potassium [cytosol]

453. potassium proton antiporter irreversible
   H+ [extracellular space] + potassium [cytosol] → H+ [cytosol] + potassium [extracellular space]
   Genes: (SAG0374_RS119200 or SAG0374_RS119015) or (SAG0374_RS119205 or SAG0374_RS119010)

454. Zinc transport out via antiport
   H+ [extracellular space] + potassium [extracellular space] + Zinc [cytosol] ⇌ H+ [cytosol] + potassium [cytosol] + Zinc [extracellular space]
   Genes: SAG0374_RS113390

455. zinc transport via ABC system, EC 3.6.3.5
   ATP [cytosol] + H2O [cytosol] + Zinc [extracellular space] → ADP [cytosol] + H+ [cytosol] + phosphate [cytosol] + Zinc [cytosol]
   Genes: SAG0374_RS114740 and unknown gene and SAG0374_RS114745

456. Copper transport via ABC system, EC 3.6.3.4
   ATP [cytosol] + Cu2+ [extracellular space] + H2O [cytosol] → ADP [cytosol] + Cu2+ [cytosol] + H+ [cytosol] + phosphate [cytosol]
   Genes: SAG0374_RS111975

457. Copper export via ATPase, EC 3.6.3, 3.6.3.4
   ATP [cytosol] + Cu2+ [cytosol] + H2O [cytosol] → ADP [cytosol] + Cu2+ [extracellular space] + H+ [cytosol] + phosphate [cytosol]
   Genes: SAG0374_RS111975

458. transport of D-Glucuronate Hesperetin 3-O-Glucuronide (Aglycone Of Hesperidin)
   Hesperetin 3-O-Glucuronide (Aglycone Of Hesperidin) [extracellular space] → Hesperetin 3-O-Glucuronide (Aglycone Of Hesperidin) [cytosol]
   Genes: 1154965.3.1167_58.peg

459. beta-glucuronidase reaction product export Hesperetin 3-O-Glucuronide (Aglycone Of Hesperidin)
   Hesperetin 3-O-Glucuronide (Aglycone Of Hesperidin) [cytosol] → Hesperetin 3-O-Glucuronide (Aglycone Of Hesperidin) [extracellular space]

460. transport of D-Glucuronate Hesperetin 7-O-Glucuronide (Aglycone Of Hesperidin)
   Hesperetin 7-O-Glucuronide (Aglycone Of Hesperidin) [extracellular space] → Hesperetin 7-O-Glucuronide (Aglycone Of Hesperidin) [cytosol]
   Genes: 1154965.3.1167_58.peg

461. beta-glucuronidase reaction product export Hesperetin 7-O-Glucuronide (Aglycone Of Hesperidin)
   Hesperetin 7-O-Glucuronide (Aglycone Of Hesperidin) [cytosol] → Hesperetin 7-O-Glucuronide (Aglycone Of Hesperidin) [extracellular space]

462. magnesium transport via ABC system, EC 3.6.3.2
   ATP [cytosol] + H2O [cytosol] + magnesium [extracellular space] → ADP [cytosol] + H+ [cytosol] + magnesium [cytosol] + phosphate [cytosol]

463. magnesium transport in/out via permease (no H+)
   magnesium [cytosol] ⇌ magnesium [extracellular space]
   Genes: (WP_000812121.1 or QOR44_RS04195) or (SAG0374_RS113615 or SAG0374_RS121715 or SAG0374_RS113330)

464. D-ribose transport out via ABC system
   ATP [cytosol] + H2O [cytosol] + D-ribose [cytosol] → ADP [cytosol] + H+ [cytosol] + phosphate [cytosol] + D-ribose [extracellular space]
   Genes: SAG0374_RS115170 and SAG0374_RS115165 and SAG0374_RS115175 and SAG0374_RS115160

465. D-ribose transport via ABC system, EC 3.6.3.17
   ATP [cytosol] + H2O [cytosol] + D-ribose [extracellular space] → ADP [cytosol] + H+ [cytosol] + phosphate [cytosol] + D-ribose [cytosol]
   Genes: SAG0374_RS115160 and SAG0374_RS115170 and SAG0374_RS115165 and SAG0374_RS115175

466. transport of D-Glucuronate N-(2-Methyl-3-Chloro-5-Hydroxyphenyl)-Anthranilic Acid
   N-(2-Methyl-3-Chloro-5-Hydroxyphenyl)-Anthranilic Acid [extracellular space] → N-(2-Methyl-3-Chloro-5-Hydroxyphenyl)-Anthranilic Acid [cytosol]
   Genes: 1154965.3.1167_58.peg

467. beta-glucuronidase reaction product export N-(2-Methyl-3-Chloro-5-Hydroxyphenyl)-Anthranilic Acid
   N-(2-Methyl-3-Chloro-5-Hydroxyphenyl)-Anthranilic Acid [cytosol] → N-(2-Methyl-3-Chloro-5-Hydroxyphenyl)-Anthranilic Acid [extracellular space]